oleate biosynthesis I (plants) in Manihot esculenta
Subsystem of Manihot_esculenta_SEED_model (dengxiao01/model_contorl), a genome-scale metabolic model of Manihot esculenta. It holds 5 reactions and 18 genes.
The model file names no subsystems; reactions are grouped by the subsystem or pathway that their identifiers have in BiGG, VMH, KEGG or MetaCyc, so a group may be only a fragment of its pathway.

1. acyl coa transferase (c18:1(c9)) (rxn12282_r0), EC 6.2.1.3
   ATP + CoA + Oleate → PPi + AMP + H+ + cis-octadec-9-enoyl-coa  (endoplasmic_Reticulum_0)
   Genes: cassava4.1_031003m or cassava4.1_029718m or cassava4.1_002554m or cassava4.1_002761m or cassava4.1_003182m or cassava4.1_003185m or cassava4.1_002785m or cassava4.1_003162m or cassava4.1_002820m

2. acyl coa transferase (c18:1(c9)) (rxn12282_x0), EC 6.2.1.3
   ATP + CoA + Oleate → PPi + AMP + H+ + cis-octadec-9-enoyl-coa  (peroxisome_0)
   Genes: cassava4.1_031003m or cassava4.1_029718m or cassava4.1_002554m or cassava4.1_002761m or cassava4.1_003182m or cassava4.1_003185m or cassava4.1_002785m or cassava4.1_003162m or cassava4.1_002820m

3. RXN-7903 (rxn24508_d0), EC 1.14.19.2
   O2 + Stearoyl-[acyl-carrier protein] + Reduced-ferredoxins ⇌ 2 H2O + O-(S-(9Z)-octadecenoylpantetheine-4'-phosphoryl)-L-serine residue + Oxidized-ferredoxins  (stroma_0)
   Genes: cassava4.1_029631m or cassava4.1_009878m or cassava4.1_009173m or cassava4.1_009099m or cassava4.1_011527m or cassava4.1_009202m

4. oleoyl acyl carrier protein hydrolase d0 (rxn17803_d0), EC 3.1.2.14
   H2O + H+ + O-(S-(9Z)-octadecenoylpantetheine-4'-phosphoryl)-L-serine residue ⇌ Oleate + ACP  (stroma_0)
   Genes: cassava4.1_010101m or cassava4.1_008489m or cassava4.1_008444m

5. acyl coa transferase (c18:1(c9)) (rxn12282_d0), EC 6.2.1.3
   ATP + CoA + Oleate → PPi + AMP + H+ + cis-octadec-9-enoyl-coa  (stroma_0)
   Genes: cassava4.1_031003m or cassava4.1_029718m or cassava4.1_002554m or cassava4.1_002761m or cassava4.1_003182m or cassava4.1_003185m or cassava4.1_002785m or cassava4.1_003162m or cassava4.1_002820m

Genes: cassava4.1_031003m, cassava4.1_029718m, cassava4.1_002554m, cassava4.1_002761m, cassava4.1_003182m, cassava4.1_003185m, cassava4.1_002785m, cassava4.1_003162m, cassava4.1_002820m, cassava4.1_010101m, cassava4.1_008489m, cassava4.1_008444m, cassava4.1_029631m, cassava4.1_009878m, cassava4.1_009173m, cassava4.1_009099m, cassava4.1_011527m, cassava4.1_009202m